Glutamate metabolism in an organism or community that the file does not name
Subsystem of bin.9.permissive (franciscozorrilla/metaGEM), a genome-scale metabolic model of an organism or community that the file does not name. It holds 4 reactions and 5 genes.
The model file names no subsystems; reactions are grouped by the subsystem or pathway that their identifiers have in BiGG, VMH, KEGG or MetaCyc, so a group may be only a fragment of its pathway.

- ATP + L-Glutamate + Ammonium → ADP + L-Glutamine + H+ + Phosphate in the cytosol. Glutamine synthetase (EC 6.3.1.2), encoded by NODE_2_length_10563_cov_2_973925.
- 2-Oxoglutarate + L-Glutamine + H+ + NADH → 2 L-Glutamate + NAD+ in the cytosol. Glutamate synthase  NADH2 (EC 1.4.1.14), encoded by NODE_336_length_1460_cov_2_834164 and NODE_359_length_1403_cov_2_964392.
- L-Glutamate + H2O + NADP+ ⇌ 2-Oxoglutarate + H+ + NADPH + Ammonium in the cytosol. Glutamate dehydrogenase (NADP) (EC 1.4.1.4), encoded by NODE_52_length_4674_cov_2_275817.
- 2-Oxoglutarate + L-Glutamine + H+ + NADPH → 2 L-Glutamate + NADP+ in the cytosol. Glutamate synthase (NADPH) (EC 1.4.1.13), encoded by NODE_224_length_2112_cov_2_455032.

Genes: NODE_2_length_10563_cov_2_973925, NODE_52_length_4674_cov_2_275817, NODE_336_length_1460_cov_2_834164, NODE_359_length_1403_cov_2_964392, NODE_224_length_2112_cov_2_455032